filtered-Reactions.tbl (DriesClose/Validation-PaRMMoSaHN): L-arginine degradation VI (arginase 2 pathway)
Organism: an organism or community that the file does not name
5 reactions and 1 gene.

1. trans-4-Hydroxy-L-proline:NAD+ 5-oxidoreductase, EC 1.5.1.2
   NAD + trans-4-Hydroxy-L-proline → 2 H+ + NADH + 3-Hydroxy-L-1-pyrroline-5-carboxylate  (cytosol)
   Genes: BPNJPA_14425

2. trans-4-Hydroxy-L-proline:NADP+ 5-oxidoreductase, EC 1.5.1.2
   NADP + trans-4-Hydroxy-L-proline → 2 H+ + NADPH + 3-Hydroxy-L-1-pyrroline-5-carboxylate  (cytosol)
   Genes: BPNJPA_14425

3. L-Proline:NAD+ 5-oxidoreductase, EC 1.5.1.2
   2 H+ + NADH + 1-Pyrroline-5-carboxylate → NAD + L-Proline  (cytosol)
   Genes: BPNJPA_14425

4. proline oxidase, EC 1.5.1.2
   L-Proline + Ubiquinone-8 → H+ + 1-Pyrroline-5-carboxylate + Ubiquinol-8  (cytosol)
   Genes: BPNJPA_14425

5. L-Proline:NADP+ 5-oxidoreductase, EC 1.5.1.2
   2 H+ + NADPH + 1-Pyrroline-5-carboxylate → NADP + L-Proline  (cytosol)
   Genes: BPNJPA_14425